Glycolysis / Gluconeogenesis in an organism or community that the file does not name
Subsystem of MegaModel for ASV00362;seqs=60408;samples=206 from 1 members (ModelSEED/MicrobiomeNotebooks), a genome-scale metabolic model of an organism or community that the file does not name. It holds 20 reactions and 55 genes.
The model file names no subsystems; reactions are grouped by the subsystem or pathway that their identifiers have in BiGG, VMH, KEGG or MetaCyc, so a group may be only a fragment of its pathway.

1. 6-phospho-beta-glucosidase, EC 3.2.1.86
   Salicin 6-phosphate + Water => 2-(Hydroxymethyl)phenol + D-Glucose 6-phosphate  (cytosol)
   Genes: Guyana_massiliensis_LF_3.RAST.CDS.651 or Guyana_massiliensis_LF_3.RAST.CDS.571 or Guyana_massiliensis_LF_3.RAST.CDS.2680 or Guyana_massiliensis_LF_3.RAST.CDS.65 or Guyana_massiliensis_LF_3.RAST.CDS.2615 or Guyana_massiliensis_LF_3.RAST.CDS.2732 or Guyana_massiliensis_LF_3.RAST.CDS.2349 or Guyana_massiliensis_LF_3.RAST.CDS.2534 or Guyana_massiliensis_LF_3.RAST.CDS.2236 or Guyana_massiliensis_LF_3.RAST.CDS.2227 or Guyana_massiliensis_LF_3.RAST.CDS.1628 or Guyana_massiliensis_LF_3.RAST.CDS.2848 or Guyana_massiliensis_LF_3.RAST.CDS.2679 or Guyana_massiliensis_LF_3.RAST.CDS.317 or Guyana_massiliensis_LF_3.RAST.CDS.405 or Guyana_massiliensis_LF_3.RAST.CDS.1426 or Guyana_massiliensis_LF_3.RAST.CDS.2662 or Guyana_massiliensis_LF_3.RAST.CDS.453 or Guyana_massiliensis_LF_3.RAST.CDS.845 or Guyana_massiliensis_LF_3.RAST.CDS.2935 or Guyana_massiliensis_LF_3.RAST.CDS.2677 or Guyana_massiliensis_LF_3.RAST.CDS.2867 or Guyana_massiliensis_LF_3.RAST.CDS.1339 or Guyana_massiliensis_LF_3.RAST.CDS.1001 or Guyana_massiliensis_LF_3.RAST.CDS.1164 or Guyana_massiliensis_LF_3.RAST.CDS.991 or Guyana_massiliensis_LF_3.RAST.CDS.565 or Guyana_massiliensis_LF_3.RAST.CDS.2671 or Guyana_massiliensis_LF_3.RAST.CDS.2710 or Guyana_massiliensis_LF_3.RAST.CDS.2596 or Guyana_massiliensis_LF_3.RAST.CDS.2366 or Guyana_massiliensis_LF_3.RAST.CDS.1664

2. Glucose-6-Phosphate Isomerase, EC 5.3.1.9
   D-Glucose 6-phosphate <=> D-Fructose 6-phosphate  (cytosol)
   Genes: Guyana_massiliensis_LF_3.RAST.CDS.436

3. beta-D-Glucose 6-phosphate ketol-isomerase, EC 5.3.1.9
   beta-D-glucose 6-phosphate <=> D-Fructose 6-phosphate  (cytosol)
   Genes: Guyana_massiliensis_LF_3.RAST.CDS.436

4. Phosphofructokinase, EC 2.7.1.11
   ATP + D-Fructose 6-phosphate => ADP + D-Fructose 1,6-bisphosphate + proton  (cytosol)
   Genes: Guyana_massiliensis_LF_3.RAST.CDS.892 or Guyana_massiliensis_LF_3.RAST.CDS.325 or Guyana_massiliensis_LF_3.RAST.CDS.2230 or Guyana_massiliensis_LF_3.RAST.CDS.744 or Guyana_massiliensis_LF_3.RAST.CDS.2039

5. Fructose-Bisphosphate Aldolase, EC 4.1.2.13
   D-Fructose 1,6-bisphosphate <=> Dihydroxyacetone phosphate + Glyceraldehyde 3-phosphate  (cytosol)
   Genes: Guyana_massiliensis_LF_3.RAST.CDS.2541

6. Triose-Phosphate Isomerase, EC 5.3.1.1
   Dihydroxyacetone phosphate <=> Glyceraldehyde 3-phosphate  (cytosol)
   Genes: Guyana_massiliensis_LF_3.RAST.CDS.917

7. Glyceraldehyde-3-Phosphate Dehydrogenase, EC 1.2.1.12, 1.2.1.59
   Glyceraldehyde 3-phosphate + Nicotinamide adenine dinucleotide + hydrogenphosphate <=> 3-Phospho-D-glyceroyl phosphate + proton + Nicotinamide adenine dinucleotide - reduced  (cytosol)
   Genes: Guyana_massiliensis_LF_3.RAST.CDS.2301

8. Phosphoglycerate Kinase, EC 2.7.2.3
   3-Phospho-D-glycerate + ATP <=> 3-Phospho-D-glyceroyl phosphate + ADP  (cytosol)
   Genes: Guyana_massiliensis_LF_3.RAST.CDS.918

9. Arbutin 6-phosphate glucohydrolase, EC 3.2.1.86
   Arbutin 6-phosphate + Water => beta-D-glucose 6-phosphate + Hydroquinone  (cytosol)
   Genes: Guyana_massiliensis_LF_3.RAST.CDS.845 or Guyana_massiliensis_LF_3.RAST.CDS.2935 or Guyana_massiliensis_LF_3.RAST.CDS.2677 or Guyana_massiliensis_LF_3.RAST.CDS.2867 or Guyana_massiliensis_LF_3.RAST.CDS.1339 or Guyana_massiliensis_LF_3.RAST.CDS.1426 or Guyana_massiliensis_LF_3.RAST.CDS.453 or Guyana_massiliensis_LF_3.RAST.CDS.2662 or Guyana_massiliensis_LF_3.RAST.CDS.2596 or Guyana_massiliensis_LF_3.RAST.CDS.2366 or Guyana_massiliensis_LF_3.RAST.CDS.1664 or Guyana_massiliensis_LF_3.RAST.CDS.1001 or Guyana_massiliensis_LF_3.RAST.CDS.1164 or Guyana_massiliensis_LF_3.RAST.CDS.991 or Guyana_massiliensis_LF_3.RAST.CDS.565 or Guyana_massiliensis_LF_3.RAST.CDS.2671 or Guyana_massiliensis_LF_3.RAST.CDS.2710 or Guyana_massiliensis_LF_3.RAST.CDS.65 or Guyana_massiliensis_LF_3.RAST.CDS.2680 or Guyana_massiliensis_LF_3.RAST.CDS.2615 or Guyana_massiliensis_LF_3.RAST.CDS.2349 or Guyana_massiliensis_LF_3.RAST.CDS.2732 or Guyana_massiliensis_LF_3.RAST.CDS.2534 or Guyana_massiliensis_LF_3.RAST.CDS.2236 or Guyana_massiliensis_LF_3.RAST.CDS.2227 or Guyana_massiliensis_LF_3.RAST.CDS.1628 or Guyana_massiliensis_LF_3.RAST.CDS.651 or Guyana_massiliensis_LF_3.RAST.CDS.571 or Guyana_massiliensis_LF_3.RAST.CDS.2848 or Guyana_massiliensis_LF_3.RAST.CDS.2679 or Guyana_massiliensis_LF_3.RAST.CDS.405 or Guyana_massiliensis_LF_3.RAST.CDS.317

10. phosphoglucomutase, EC 5.4.2.2
   beta D-Glucose 1-phosphate <=> beta-D-glucose 6-phosphate  (cytosol)
   Genes: Guyana_massiliensis_LF_3.RAST.CDS.569

11. Enolase, EC 4.2.1.11
   D-Glycerate 2-phosphate <=> Water + Phosphoenolpyruvate  (cytosol)
   Genes: Guyana_massiliensis_LF_3.RAST.CDS.1634

12. Pyruvate Kinase, EC 2.7.1.40
   ADP + proton + Phosphoenolpyruvate => ATP + Pyruvate  (cytosol)
   Genes: Guyana_massiliensis_LF_3.RAST.CDS.584 or Guyana_massiliensis_LF_3.RAST.CDS.2038

13. L-Lactate Dehydrogenase, EC 1.1.1.27
   L-lactate + Nicotinamide adenine dinucleotide <=> proton + Nicotinamide adenine dinucleotide - reduced + Pyruvate  (cytosol)
   Genes: Guyana_massiliensis_LF_3.RAST.CDS.2348

14. aldose 1-epimerase (glucose), reversible, EC 5.1.3.3
   beta D-glucose <=> D-glucose  (cytosol)
   Genes: Guyana_massiliensis_LF_3.RAST.CDS.1945

15. Hexokinase (D-Glucose:ATP), EC 2.7.1.1, 2.7.1.2
   ATP + D-glucose => ADP + D-Glucose 6-phosphate + proton  (cytosol)
   Genes: Guyana_massiliensis_LF_3.RAST.CDS.363

16. glycogen synthase (ADPGlc), EC 2.4.1.21
   ADP alpha-D-glucoside(2-) => ADP + Glycogen + proton  (cytosol)
   Genes: Guyana_massiliensis_LF_3.RAST.CDS.2333 or Guyana_massiliensis_LF_3.RAST.CDS.2719

17. glycogen phosphorylase
   Glycogen + hydrogenphosphate => D-Glucose 1-phosphate  (cytosol)
   Genes: Guyana_massiliensis_LF_3.RAST.CDS.1083

18. glucose-1-phosphate adenylyltransferase, EC 2.7.7.27
   ATP + D-Glucose 1-phosphate + proton => ADP alpha-D-glucoside(2-) + Diphosphate  (cytosol)
   Genes: Guyana_massiliensis_LF_3.RAST.CDS.2334 and Guyana_massiliensis_LF_3.RAST.CDS.2335

19. ATPD-glucose 6-phosphotransferase, EC 2.7.1.1
   ATP + beta D-glucose => ADP + beta-D-glucose 6-phosphate + proton  (cytosol)
   Genes: Guyana_massiliensis_LF_3.RAST.CDS.363

20. Phosphoglycerate Mutase, EC 5.4.2.1, 5.4.2.11, 5.4.2.12
   D-Glycerate 2-phosphate <=> 3-Phospho-D-glycerate  (cytosol)
   Genes: Guyana_massiliensis_LF_3.RAST.CDS.895

Genes: Guyana_massiliensis_LF_3.RAST.CDS.651, Guyana_massiliensis_LF_3.RAST.CDS.571, Guyana_massiliensis_LF_3.RAST.CDS.2680, Guyana_massiliensis_LF_3.RAST.CDS.65, Guyana_massiliensis_LF_3.RAST.CDS.2615, Guyana_massiliensis_LF_3.RAST.CDS.2732, Guyana_massiliensis_LF_3.RAST.CDS.2349, Guyana_massiliensis_LF_3.RAST.CDS.2534, Guyana_massiliensis_LF_3.RAST.CDS.2236, Guyana_massiliensis_LF_3.RAST.CDS.2227, Guyana_massiliensis_LF_3.RAST.CDS.1628, Guyana_massiliensis_LF_3.RAST.CDS.2848, Guyana_massiliensis_LF_3.RAST.CDS.2679, Guyana_massiliensis_LF_3.RAST.CDS.317, Guyana_massiliensis_LF_3.RAST.CDS.405, Guyana_massiliensis_LF_3.RAST.CDS.1426, Guyana_massiliensis_LF_3.RAST.CDS.2662, Guyana_massiliensis_LF_3.RAST.CDS.453, Guyana_massiliensis_LF_3.RAST.CDS.845, Guyana_massiliensis_LF_3.RAST.CDS.2935, Guyana_massiliensis_LF_3.RAST.CDS.2677, Guyana_massiliensis_LF_3.RAST.CDS.2867, Guyana_massiliensis_LF_3.RAST.CDS.1339, Guyana_massiliensis_LF_3.RAST.CDS.1001, Guyana_massiliensis_LF_3.RAST.CDS.1164, Guyana_massiliensis_LF_3.RAST.CDS.991, Guyana_massiliensis_LF_3.RAST.CDS.565, Guyana_massiliensis_LF_3.RAST.CDS.2671, Guyana_massiliensis_LF_3.RAST.CDS.2710, Guyana_massiliensis_LF_3.RAST.CDS.2596, Guyana_massiliensis_LF_3.RAST.CDS.2366, Guyana_massiliensis_LF_3.RAST.CDS.1664, Guyana_massiliensis_LF_3.RAST.CDS.1634, Guyana_massiliensis_LF_3.RAST.CDS.2541, Guyana_massiliensis_LF_3.RAST.CDS.436, Guyana_massiliensis_LF_3.RAST.CDS.1945, Guyana_massiliensis_LF_3.RAST.CDS.2301, Guyana_massiliensis_LF_3.RAST.CDS.1083, Guyana_massiliensis_LF_3.RAST.CDS.2333, Guyana_massiliensis_LF_3.RAST.CDS.2719, Guyana_massiliensis_LF_3.RAST.CDS.2334, Guyana_massiliensis_LF_3.RAST.CDS.2335, Guyana_massiliensis_LF_3.RAST.CDS.363, Guyana_massiliensis_LF_3.RAST.CDS.2348, Guyana_massiliensis_LF_3.RAST.CDS.892, Guyana_massiliensis_LF_3.RAST.CDS.325, Guyana_massiliensis_LF_3.RAST.CDS.2230, Guyana_massiliensis_LF_3.RAST.CDS.744, Guyana_massiliensis_LF_3.RAST.CDS.2039, Guyana_massiliensis_LF_3.RAST.CDS.918, Guyana_massiliensis_LF_3.RAST.CDS.895, Guyana_massiliensis_LF_3.RAST.CDS.569, Guyana_massiliensis_LF_3.RAST.CDS.584, Guyana_massiliensis_LF_3.RAST.CDS.2038, Guyana_massiliensis_LF_3.RAST.CDS.917